export in Arabidopsis thaliana
Subsystem of ArabidopsisCoreModel (emilpaulitz/PCM), a genome-scale metabolic model of Arabidopsis thaliana. It holds 164 reactions.

Boundary reactions, cytosol, both ways: O2.
Boundary reactions, cytosol, leaves the system: L-Alanine; L-Arginine; L-Asparagine; L-Aspartate; L-Cysteine; L-Glutamine; L-Glutamate; Glycine; L-Histidine; L-Isoleucine; L-Leucine; L-Lysine; L-Methionine; L-Phenylalanine; L-Proline; L-Serine; L-Threonine; L-Tryptophan; L-Tyrosine; L-Valine; D-Glucose; D-Fructose; Sucrose; Cellulose, 3 repeat units; Maltose; Trehalose.
Boundary reactions, chloroplast, leaves the system: L-Alanine; L-Arginine; L-Asparagine; L-Aspartate; L-Cysteine; L-Glutamine; L-Glutamate; Glycine; L-Histidine; L-Isoleucine; L-Leucine; L-Lysine; L-Methionine; L-Phenylalanine; L-Proline; L-Serine; L-Threonine; L-Tryptophan; L-Tyrosine; L-Valine; Starch, X+3 glucose units.
Boundary reactions, mitochondrion, leaves the system: L-Alanine; L-Arginine; L-Asparagine; L-Aspartate; L-Cysteine; L-Glutamine; L-Glutamate; Glycine; L-Histidine; L-Isoleucine; L-Leucine; L-Lysine; L-Methionine; L-Phenylalanine; L-Proline; L-Serine; L-Threonine; L-Tryptophan; L-Tyrosine; L-Valine.
Boundary reactions, peroxisome, leaves the system: L-Alanine; L-Arginine; L-Asparagine; L-Aspartate; L-Cysteine; L-Glutamine; L-Glutamate; Glycine; L-Histidine; L-Isoleucine; L-Leucine; L-Lysine; L-Methionine; L-Phenylalanine; L-Proline; L-Serine; L-Threonine; L-Tryptophan; L-Tyrosine; L-Valine.
Boundary reactions, cytosol, closed by default: Adenosylhomocysteine; Fumarate; N-Carbamoyl-L-aspartate; Cytidine 5-monophosphate; 3-Methyl-2-oxobutanoate; Nicotinic acid ribonucleotide; L-Phenylalanine; 5-Phosphoribosyl 1-pyrophosphate; L-Serine; Shikimate; L-Lysine; L-Homocysteine; [FA0705] CoA 16:0 [Palmitoyl-CoA]; [FA0705] CoA 18:0 [Stearoyl-CoA]; [FA0705] CoA 18:1(9Z) [Oleoyl-CoA]; Choline; [FA0705] CoA 18:2(9Z,12Z) [Linoleoyl-CoA]; [FA0705] CoA 18:3(9Z,12Z,15Z) [Linolenoyl-CoA]; 3-beta-D-Galactosyl-sn-glycerol; [FA0201] FA 18:4;O [(15Z)-12-Oxophyto-10,15-dienoate]; 4-Aminobenzoate; p-ABA; trans-Zeatin riboside; Riboflavin; (R)-S-Lactoylglutathione; Trehalose; GDP-L-fucose; Octanoic acid; Decanoic acid; Dodecanoic acid; Tetradecanoic acid; 9beta-Pimara-7,15-diene; (+)-Sandaracopimaradiene; ent-Isokaurene; Primary fluorescent chlorophyll catabolite; ent-Kaurene; alpha-Tocopherol; L-Tryptophan; N-Acetylserotonin; Melatonin; CO; Putrescine; Succinate; myo-Inositol.
Boundary reactions, chloroplast, closed by default: FA 16:0 chain; FA 18:0 chain; FA 18:1(9Z) chain; fatty acid backbone; FA 16:1(7Z) chain; FA 16:2(7Z,10Z) chain; FA 16:3(7Z,10Z,13Z) chain; FA 18:2(9Z,12Z) chain; FA 18:3(9Z,12Z,15Z) chain; MGDG backbone; DGDG backbone; DG backbone; PA backbone; LPA backbone; PG backbone; CDP-DG C34 backbone; PGP backbone; PC backbone; SQDG backbone; MGMG backbone; TG backbone; Phytyl chain; Chlorophyll backbone; Lipid backbone; Lipid chain; Lipid; Nerylneryl diphosphate; (S)-Limonene; (+)-Linalool; beta-Alanine; alpha-Tocotrienol; beta-Tocotrienol; Betaine.